One subsystem of Shewanella frigidimarina NCIMB 400 (ModelSEED/ProjectNotebooks), a genome-scale metabolic model of Shewanella frigidimarina NCIMB 400: 106 reactions and 98 genes.
The model file names no subsystems; reactions are grouped by the subsystem or pathway that their identifiers have in BiGG, VMH, KEGG or MetaCyc, so a group may be only a fragment of its pathway.

1. L-Valine-ABC transport, EC 3.6.3.22
   H2O [cytosol] + ATP [cytosol] + L-Valine [extracellular space] -> L-Valine [cytosol] + Phosphate [cytosol] + ADP [cytosol] + H+ [cytosol]
   Genes: peg_1770 and peg_1771

2. L-valine transport in via proton symport
   H+ [extracellular space] + L-Valine [extracellular space] <-> L-Valine [cytosol] + H+ [cytosol]
   Genes: peg_630

3. Putrescine-ABC transport, EC 3.6.3.31
   Putrescine [extracellular space] + H2O [cytosol] + ATP [cytosol] -> Phosphate [cytosol] + Putrescine [cytosol] + ADP [cytosol] + H+ [cytosol]
   Genes: peg_2890 and peg_2889 and peg_2888 and peg_2887

4. L-Proline-ABC transport, EC 3.6.3.22
   H2O [cytosol] + L-Proline [extracellular space] + ATP [cytosol] -> Phosphate [cytosol] + L-Proline [cytosol] + ADP [cytosol] + H+ [cytosol]
   Genes: peg_1755 and peg_1754

5. Na+:proline symport
   Na+ [extracellular space] + L-Proline [extracellular space] <-> L-Proline [cytosol] + Na+ [cytosol]
   Genes: peg_2576 or peg_725

6. Nitrate-ABC transport, EC 3.6.3.26, 7.3.2.e
   H2O [cytosol] + ATP [cytosol] + Nitrate [extracellular space] -> Phosphate [cytosol] + Nitrate [cytosol] + ADP [cytosol] + H+ [cytosol]
   Genes: peg_3249

7. Nitrate reductase (Menaquinol-8)
   Menaquinol 8 [cytosol] + Nitrate [cytosol] + 2 H+ [cytosol] <-> 2 H+ [extracellular space] + H2O [cytosol] + Nitrite [cytosol] + Menaquinone 8 [cytosol]
   Genes: peg_1461 or peg_2450 or peg_1457 or peg_528

8. Nitrate reductase (Ubiquinol-8), EC 1.7.99.4
   Ubiquinol-8 [cytosol] + Nitrate [cytosol] + 2 H+ [cytosol] <-> 2 H+ [extracellular space] + H2O [cytosol] + Nitrite [cytosol] + Ubiquinone-8 [cytosol]
   Genes: peg_2450 or peg_2449 or peg_2448 or peg_1457 or peg_527 or peg_528

9. nitrite transport in via proton symport
   H+ [extracellular space] + Nitrite [extracellular space] <-> Nitrite [cytosol] + H+ [cytosol]
   Genes: peg_1463

10. Hydrogenase (menaquinone8: 2 protons), EC 1.18.99.1
   H2 [cytosol] + Menaquinone 8 [cytosol] + 2 H+ [cytosol] -> 2 H+ [extracellular space] + Menaquinol 8 [cytosol]
   Genes: peg_2036

11. Trimethylamine N-oxide reductase (menaquinol 8)
   H+ [extracellular space] + Menaquinol 8 [cytosol] + (CH3)3NO [extracellular space] <-> (CH3)3N [extracellular space] + Menaquinone 8 [cytosol] + H2O [extracellular space]
   Genes: peg_1928

12. Trimethylamine N-oxide reductase (demethylmenaquinol 8)
   H+ [extracellular space] + 2-Demethylmenaquinol 8 [cytosol] + (CH3)3NO [extracellular space] <-> 2-Demethylmenaquinone 8 [cytosol] + (CH3)3N [extracellular space] + H2O [extracellular space]
   Genes: peg_1928

13. Hydrogenase (Demethylmenaquinone-8: 2 protons), EC 1.18.99.1
   H2 [cytosol] + 2-Demethylmenaquinone 8 [cytosol] + 2 H+ [cytosol] -> 2 H+ [extracellular space] + 2-Demethylmenaquinol 8 [cytosol]
   Genes: peg_2036

14. cytochrome oxidase bd (menaquinol-8: 2 protons)
   Menaquinol 8 [cytosol] + 0.5 O2 [cytosol] + 2 H+ [cytosol] -> 2 H+ [extracellular space] + H2O [cytosol] + Menaquinone 8 [cytosol]
   Genes: peg_3175 or peg_3176 or peg_214 or peg_1093 or peg_215 or peg_3878 or peg_1092 or peg_216

15. nitrate transport in via proton symport
   H+ [extracellular space] + Nitrate [extracellular space] <-> Nitrate [cytosol] + H+ [cytosol]
   Genes: peg_1463

16. Taurine-ABC transport, EC 3.6.3.36, 3.A.1.17.-
   H2O [cytosol] + Taurine [extracellular space] + ATP [cytosol] -> Phosphate [cytosol] + Taurine [cytosol] + ADP [cytosol] + H+ [cytosol]
   Genes: peg_3249

17. Sulfate-ABC transport, EC 3.6.3.25
   H2O [cytosol] + ATP [cytosol] + Sulfate [extracellular space] -> Sulfate [cytosol] + Phosphate [cytosol] + ADP [cytosol] + H+ [cytosol]
   Genes: peg_2369

18. sulfate transport in via proton symport, EC 2.A.53.-.-
   H+ [extracellular space] + Sulfate [extracellular space] <-> Sulfate [cytosol] + H+ [cytosol]
   Genes: peg_749

19. L-Leucine-ABC transport, EC 3.6.3.22
   H2O [cytosol] + L-Leucine [extracellular space] + ATP [cytosol] -> Phosphate [cytosol] + L-Leucine [cytosol] + ADP [cytosol] + H+ [cytosol]
   Genes: peg_1770 and peg_1771

20. Branched chain amino acid:H+ symporter (Leucine)
   H+ [extracellular space] + L-Leucine [extracellular space] <-> L-Leucine [cytosol] + H+ [cytosol]
   Genes: peg_630

21. Vitamin ABC transport
   H2O [cytosol] + Vitamin B12 [extracellular space] + ATP [cytosol] -> Phosphate [cytosol] + Vitamin B12 [cytosol] + ADP [cytosol] + H+ [cytosol]
   Genes: peg_853 and peg_832

22. glycine reversible transport via sodium symport
   Na+ [extracellular space] + Glycine [extracellular space] <-> Na+ [cytosol] + Glycine [cytosol]
   Genes: peg_2779

23. L-Isoleucine-ABC transport, EC 3.6.3.22
   H2O [cytosol] + L-Isoleucine [extracellular space] + ATP [cytosol] -> L-Isoleucine [cytosol] + Phosphate [cytosol] + ADP [cytosol] + H+ [cytosol]
   Genes: peg_1770 and peg_1771

24. Branched chain amino acid:H+ symporter (Isoleucine)
   H+ [extracellular space] + L-Isoleucine [extracellular space] <-> L-Isoleucine [cytosol] + H+ [cytosol]
   Genes: peg_630

25. Spermidine-ABC transport, EC 3.6.3.31
   H2O [cytosol] + ATP [cytosol] + Spermidine [extracellular space] -> Phosphate [cytosol] + ADP [cytosol] + Spermidine [cytosol] + H+ [cytosol]
   Genes: peg_2890 and peg_2889 and peg_2888 and peg_2887

26. Betaine-ABC transport, EC 3.A.1.12.-
   H2O [cytosol] + ATP [cytosol] + BET [extracellular space] -> Phosphate [cytosol] + BET [cytosol] + ADP [cytosol] + H+ [cytosol]
   Genes: peg_1755 and peg_1754

27. potassium transport out via proton antiport, EC 2.A.37.-.-
   H+ [extracellular space] + K+ [cytosol] <-> K+ [extracellular space] + H+ [cytosol]
   Genes: peg_21 or peg_20 or peg_16

28. Orthophosphate-ABC transport, EC 3.6.3.27, 3.A.1.7.-, 7.3.2.1
   H2O [cytosol] + ATP [cytosol] + Phosphate [extracellular space] <-> 2 Phosphate [cytosol] + ADP [cytosol] + H+ [cytosol]
   Genes: peg_2654 and peg_1309 and peg_1308 and peg_1307

29. Manganese-ABC transport, EC 3.6.3.35, 3.A.1.15.-, 7.2.2.c
   Mn2+ [extracellular space] + H2O [cytosol] + ATP [cytosol] -> Mn2+ [cytosol] + Phosphate [cytosol] + ADP [cytosol] + H+ [cytosol]
   Genes: GAP

30. cytochrome oxidase bo3 (ubiquinol-8: 2.5 protons)
   Ubiquinol-8 [cytosol] + 0.5 O2 [cytosol] + 2.5 H+ [cytosol] -> 2.5 H+ [extracellular space] + H2O [cytosol] + Ubiquinone-8 [cytosol]
   Genes: peg_3087 or peg_3175 or peg_3176 or peg_3086 or peg_214 or peg_1093 or peg_215 or peg_3878 or peg_1092 or peg_216

31. hydrogenase (ubiquinone-8: 2 protons), EC 1.18.99.1
   H2 [cytosol] + Ubiquinone-8 [cytosol] + 2 H+ [cytosol] -> 2 H+ [extracellular space] + Ubiquinol-8 [cytosol]
   Genes: peg_2037 or peg_2036 or peg_2629 or peg_1092

32. Lead (Pb+2) ABC transporter
   H2O [cytosol] + ATP [cytosol] + Pb [cytosol] -> Phosphate [cytosol] + Pb [extracellular space] + ADP [cytosol] + H+ [cytosol]
   Genes: peg_206 or peg_3305

33. Mercury (Hg+2) ABC transporter
   H2O [cytosol] + ATP [cytosol] + Hg2+ [cytosol] -> Phosphate [cytosol] + Hg2+ [extracellular space] + ADP [cytosol] + H+ [cytosol]
   Genes: peg_206 or peg_3305

34. NAD(P) transhydrogenase, EC 1.6.1.1
   2 H+ [extracellular space] + NADP [cytosol] + NADH [cytosol] <-> NAD [cytosol] + NADPH [cytosol] + 2 H+ [cytosol]
   Genes: peg_3069 and peg_3068

35. Uridine ion-coupled transport
   H+ [extracellular space] + Uridine [extracellular space] <-> Uridine [cytosol] + H+ [cytosol]
   Genes: peg_952

36. Fe3+-ABC transport, EC 3.6.3.30, 7.2.2.e
   H2O [cytosol] + ATP [cytosol] + fe3 [extracellular space] -> fe3 [cytosol] + Phosphate [cytosol] + ADP [cytosol] + H+ [cytosol]
   Genes: UNIVERSAL

37. Uracil ion-coupled transport, EC 2.A.40.-.-
   H+ [extracellular space] + Uracil [extracellular space] <-> Uracil [cytosol] + H+ [cytosol]
   Genes: peg_1681

38. Cytidine ion-coupled transport
   H+ [extracellular space] + Cytidine [extracellular space] <-> H+ [cytosol] + Cytidine [cytosol]
   Genes: peg_952

39. magnesium transport via ABC system, EC 3.6.3.2, 7.2.2.m
   Mg [extracellular space] + H2O [cytosol] + ATP [cytosol] -> Mg [cytosol] + Phosphate [cytosol] + ADP [cytosol] + H+ [cytosol]
   Genes: UNIVERSAL

40. L-lactate reversible transport via proton symport
   H+ [extracellular space] + L-Lactate [extracellular space] <-> L-Lactate [cytosol] + H+ [cytosol]
   Genes: peg_2680

41. transport of 4-hydroxybenzyl alcohol [extraorganism-cytosol](passive)
   4-Hydroxy-benzylalcohol [extracellular space] <-> 4-Hydroxy-benzylalcohol [cytosol]
   Genes: GAP

42. magnesium transport in/out via permease (no H+), EC 1.A.35.-.-
   Mg [extracellular space] -> Mg [cytosol]
   Genes: peg_3246 or peg_2395 or peg_900

43. Cob(1)alamin transport via ABC system, EC 3.6.3.33
   H2O [cytosol] + ATP [cytosol] + Cbl [extracellular space] -> Cbl [cytosol] + Phosphate [cytosol] + ADP [cytosol] + H+ [cytosol]
   Genes: peg_853 and peg_832

44. phosphate ABC transporter permease protein
   PPi [cytosol] + H+ [cytosol] -> H+ [extracellular space] + PPi [extracellular space]
   Genes: peg_1308

45. Tetradecanoate transport via proton symport
   H+ [extracellular space] + Myristic acid [extracellular space] <-> Myristic acid [cytosol] + H+ [cytosol]
   Genes: peg_2577 or peg_3634

46. Hexadecanoate transport via proton symport
   H+ [extracellular space] + Palmitate [extracellular space] <-> Palmitate [cytosol] + H+ [cytosol]
   Genes: peg_2577 or peg_3634

47. Octadecanoate transport via proton symport
   H+ [extracellular space] + ocdca [extracellular space] <-> H+ [cytosol] + ocdca [cytosol]
   Genes: peg_2577 or peg_3634

48. Thymidine ion-coupled transport
   H+ [extracellular space] + Thymidine [extracellular space] <-> Thymidine [cytosol] + H+ [cytosol]
   Genes: peg_952

49. Hypoxanthine ion-coupled transport
   H+ [extracellular space] + HYXN [extracellular space] <-> HYXN [cytosol] + H+ [cytosol]
   Genes: peg_919 or peg_2928

50. Proton sodium antiport
   Na+ [extracellular space] + H+ [cytosol] <-> H+ [extracellular space] + Na+ [cytosol]
   Genes: peg_1242 or peg_470 or peg_1798 or peg_2634

51. Deoxycytidine ion-coupled transport
   H+ [extracellular space] + Deoxycytidine [extracellular space] <-> H+ [cytosol] + Deoxycytidine [cytosol]
   Genes: peg_952

52. Potassium uptake, EC 1.A.1.-.-
   K+ [extracellular space] <-> K+ [cytosol]
   Genes: peg_294 or peg_3189 or peg_3354 or peg_1646

53. Ammonia transport via diffusion
   NH3 [extracellular space] <-> NH3 [cytosol]
   Genes: peg_594 or peg_705

54. CO2 transport via diffusion
   CO2 [extracellular space] <-> CO2 [cytosol]
   Genes: none (spontaneous)

55. Glucose-phosphotransferase (PTS) system
   D-Glucose [extracellular space] + Phosphoenolpyruvate [cytosol] <-> Pyruvate [cytosol] + D-glucose-6-phosphate [cytosol]
   Genes: peg_1213 and peg_1699

56. O2 transport via diffusion
   O2 [extracellular space] <-> O2 [cytosol]
   Genes: none (spontaneous)

57. L-tryptophan transport in via proton symport, EC 2.A.3.1.-
   H+ [extracellular space] + L-Tryptophan [extracellular space] <-> L-Tryptophan [cytosol] + H+ [cytosol]
   Genes: peg_251

58. Urea transport via facilitate diffusion
   Urea [extracellular space] <-> Urea [cytosol]
   Genes: none (spontaneous)

59. succinate transporter in/out via proton symport, EC 2.A.56.-.-
   H+ [extracellular space] + Succinate [extracellular space] <-> Succinate [cytosol] + H+ [cytosol]
   Genes: peg_2606

60. GLUt4i
   Na+ [extracellular space] + L-Glutamate [extracellular space] <-> L-Glutamate [cytosol] + Na+ [cytosol]
   Genes: peg_504

61. 5-Methylthio-D-ribose transport in/out via proton symport
   H+ [extracellular space] + 5-Methylthio-D-ribose [extracellular space] <-> 5-Methylthio-D-ribose [cytosol] + H+ [cytosol]
   Genes: GAP

62. Ca ATPase
   H2O [cytosol] + ATP [cytosol] + 2 Ca2+ [cytosol] <-> H+ [extracellular space] + Phosphate [cytosol] + ADP [cytosol] + 2 Ca2+ [extracellular space]
   Genes: GAP

63. cobalt transport in/out via permease (no H+)
   Co2+ [extracellular space] -> Co2+ [cytosol]
   Genes: peg_2395 and peg_900

64. chlorideion transport out via diffusion
   Cl- [extracellular space] <-> Cl- [cytosol]
   Genes: UNIVERSAL

65. deoxyguanosine transport in via proton symport
   H+ [extracellular space] + Deoxyguanosine [extracellular space] <-> Deoxyguanosine [cytosol] + H+ [cytosol]
   Genes: peg_952

66. deoxyinosine transport in via proton symport
   H+ [extracellular space] + Deoxyinosine [extracellular space] <-> Deoxyinosine [cytosol] + H+ [cytosol]
   Genes: peg_952

67. deoxyuridine transport in via proton symport
   H+ [extracellular space] + Deoxyuridine [extracellular space] <-> H+ [cytosol] + Deoxyuridine [cytosol]
   Genes: peg_952

68. Gly-Phe ABC transporters, EC 3.A.1.5.-
   Gly-Phe [extracellular space] + H2O [cytosol] + ATP [cytosol] -> Phosphate [cytosol] + ADP [cytosol] + Gly-Phe [cytosol]
   Genes: peg_2474 and peg_2475

69. choline transport via proton symport
   H+ [extracellular space] + Choline [extracellular space] -> H+ [cytosol] + Choline [cytosol]
   Genes: peg_1746

70. Gly-Try ABC transporters, EC 3.A.1.5.-
   H2O [cytosol] + ATP [cytosol] + Gly-Tyr [extracellular space] -> Gly-Tyr [cytosol] + Phosphate [cytosol] + ADP [cytosol]
   Genes: peg_2474 and peg_2475

71. Gly-Cys ABC transporters, EC 3.A.1.5.-
   H2O [cytosol] + ATP [cytosol] + Gly-Cys [extracellular space] -> Gly-Cys [cytosol] + Phosphate [cytosol] + ADP [cytosol]
   Genes: peg_2474 and peg_2475

72. Gly-Leu ABC transporters, EC 3.A.1.5.-
   H2O [cytosol] + ATP [cytosol] + Gly-Leu [extracellular space] -> Gly-Leu [cytosol] + Phosphate [cytosol] + ADP [cytosol]
   Genes: peg_2474 and peg_2475

73. cytochrome-c oxidase (H+/e- = 2), EC 1.9.3.1
   2 Cytochrome c2+ [cytosol] + 0.5 O2 [cytosol] + 6 H+ [cytosol] <-> 4 H+ [extracellular space] + H2O [cytosol] + 2 Cytochrome c3+ [cytosol]
   Genes: peg_244 and peg_246 and peg_247

74. fumarate transport in/out via proton symport, EC 2.A.56.-.-
   H+ [extracellular space] + Fumarate [extracellular space] <-> Fumarate [cytosol] + H+ [cytosol]
   Genes: peg_2606

75. PIt6, EC 2.A.20.-.-
   Phosphate [cytosol] + H+ [cytosol] -> H+ [extracellular space] + Phosphate [extracellular space]
   Genes: peg_541 or peg_1308 or peg_3703

76. formate transport in via proton symport
   H+ [extracellular space] + Formate [extracellular space] <-> Formate [cytosol] + H+ [cytosol]
   Genes: peg_2375

77. DADNt2
   H+ [extracellular space] + Deoxyadenosine [extracellular space] <-> Deoxyadenosine [cytosol] + H+ [cytosol]
   Genes: peg_952

78. ADNt2r
   H+ [extracellular space] + Adenosine [extracellular space] <-> Adenosine [cytosol] + H+ [cytosol]
   Genes: peg_952

79. H2Ot5
   H2O [cytosol] -> H2O [extracellular space]
   Genes: none (spontaneous)

80. iron (II) transport via ABC system
   H2O [cytosol] + Fe2+ [extracellular space] + ATP [cytosol] -> Phosphate [cytosol] + Fe2+ [cytosol] + ADP [cytosol] + H+ [cytosol]
   Genes: peg_2510

81. INSt2r
   H+ [extracellular space] + Inosine [extracellular space] <-> Inosine [cytosol] + H+ [cytosol]
   Genes: peg_952

82. Cobalamin uptake in via ABC transport, EC 3.6.3.33
   Vitamin B12r [extracellular space] + H2O [cytosol] + ATP [cytosol] -> Phosphate [cytosol] + Vitamin B12r [cytosol] + ADP [cytosol] + H+ [cytosol]
   Genes: peg_853 and peg_832

83. cadmium transport out via ABC system, EC 3.6.3.3, 3.6.3.46, 3.A.3.-.-
   H2O [cytosol] + ATP [cytosol] + Cd2+ [cytosol] -> Cd2+ [extracellular space] + Phosphate [cytosol] + ADP [cytosol] + H+ [cytosol]
   Genes: peg_206 or peg_3305

84. cadminum transport out via antiport
   H+ [extracellular space] + K+ [extracellular space] + Cd2+ [cytosol] <-> Cd2+ [extracellular space] + K+ [cytosol] + H+ [cytosol]
   Genes: peg_3310 or peg_3315

85. Dipeptide transport via ABC system (ala-gln), EC 3.6.3.23, 3.A.1.5.-
   H2O [cytosol] + ATP [cytosol] + Ala-Gln [extracellular space] -> Ala-Gln [cytosol] + Phosphate [cytosol] + ADP [cytosol] + H+ [cytosol]
   Genes: peg_2474 and peg_2475

86. Dipeptide transport via ABC system (ala-glu), EC 3.A.1.5.-
   H2O [cytosol] + ala-L-glu-L [extracellular space] + ATP [cytosol] -> Phosphate [cytosol] + ADP [cytosol] + ala-L-glu-L [cytosol] + H+ [cytosol]
   Genes: peg_2474 and peg_2475

87. Dipeptide transport via ABC system (ala-gly), EC 3.6.3.23, 3.A.1.5.-
   L-alanylglycine [extracellular space] + H2O [cytosol] + ATP [cytosol] -> L-alanylglycine [cytosol] + Phosphate [cytosol] + ADP [cytosol] + H+ [cytosol]
   Genes: peg_2474 and peg_2475

88. Dipeptide transport via ABC system (ala-his), EC 3.6.3.23, 3.A.1.5.-
   H2O [cytosol] + Ala-His [extracellular space] + ATP [cytosol] -> Phosphate [cytosol] + Ala-His [cytosol] + ADP [cytosol] + H+ [cytosol]
   Genes: peg_2474 and peg_2475

89. TYRt6, EC 2.A.3.1.-
   H+ [extracellular space] + L-Tyrosine [extracellular space] <-> L-Tyrosine [cytosol] + H+ [cytosol]
   Genes: peg_549

90. SERt2, EC 2.A.42.-.-
   H+ [extracellular space] + L-Serine [extracellular space] <-> L-Serine [cytosol] + H+ [cytosol]
   Genes: peg_2059 or peg_653

91. Dipeptide transport via ABC system (ala-leu), EC 3.6.3.23, 3.A.1.5.-
   H2O [cytosol] + Ala-Leu [extracellular space] + ATP [cytosol] -> Ala-Leu [cytosol] + Phosphate [cytosol] + ADP [cytosol] + H+ [cytosol]
   Genes: peg_2474 and peg_2475

92. Dipeptide transport via ABC system (ala-thr), EC 3.A.1.5.-
   H2O [cytosol] + ATP [cytosol] + ala-L-Thr-L [extracellular space] -> Phosphate [cytosol] + ala-L-Thr-L [cytosol] + ADP [cytosol] + H+ [cytosol]
   Genes: peg_2474 and peg_2475

93. Dipeptide transport via ABC system (gly-asn), EC 3.A.1.5.-
   H2O [cytosol] + gly-asn-L [extracellular space] + ATP [cytosol] -> Phosphate [cytosol] + gly-asn-L [cytosol] + ADP [cytosol] + H+ [cytosol]
   Genes: peg_2474 and peg_2475

94. LYSt3r
   H+ [extracellular space] + L-Lysine [cytosol] <-> L-Lysine [extracellular space] + H+ [cytosol]
   Genes: peg_2246 or peg_1304 or peg_1425

95. Dipeptide transport via ABC system (gly-gln), EC 3.6.3.23, 3.A.1.5.-
   Gly-Gln [extracellular space] + H2O [cytosol] + ATP [cytosol] -> Gly-Gln [cytosol] + Phosphate [cytosol] + ADP [cytosol] + H+ [cytosol]
   Genes: peg_2474 and peg_2475

96. Dipeptide transport via ABC system (gly-asp), EC 3.6.3.23
   gly-asp-L [extracellular space] + H2O [cytosol] + ATP [cytosol] -> Phosphate [cytosol] + gly-asp-L [cytosol] + ADP [cytosol] + H+ [cytosol]
   Genes: peg_2474 and peg_2475

97. Dipeptide transport via ABC system (gly-pro-L), EC 3.A.1.5.-
   H2O [cytosol] + ATP [cytosol] + gly-pro-L [extracellular space] -> gly-pro-L [cytosol] + Phosphate [cytosol] + ADP [cytosol] + H+ [cytosol]
   Genes: peg_2474 and peg_2475

98. Dipeptide transport via ABC system (cgly), EC 3.6.3.23, 3.A.1.5.-
   H2O [cytosol] + Cys-Gly [extracellular space] + ATP [cytosol] -> Phosphate [cytosol] + Cys-Gly [cytosol] + ADP [cytosol] + H+ [cytosol]
   Genes: peg_2474 and peg_2475

99. Dipeptide transport via ABC system (ala-asp), EC 3.6.3.23, 3.A.1.5.-
   ala-L-asp-L [extracellular space] + H2O [cytosol] + ATP [cytosol] -> Phosphate [cytosol] + ala-L-asp-L [cytosol] + ADP [cytosol] + H+ [cytosol]
   Genes: peg_2474 and peg_2475

100. Dipeptide transport via ABC system (gly-glu)
   H2O [cytosol] + ATP [cytosol] + gly-glu-L [extracellular space] -> gly-glu-L [cytosol] + Phosphate [cytosol] + ADP [cytosol] + H+ [cytosol]
   Genes: peg_2474 and peg_2475

101. Dipeptide transport via ABC system (gly-met), EC 3.6.3.23, 3.A.1.5.-
   H2O [cytosol] + ATP [cytosol] + Gly-Met [extracellular space] -> Phosphate [cytosol] + Gly-Met [cytosol] + ADP [cytosol] + H+ [cytosol]
   Genes: peg_2474 and peg_2475

102. Dipeptide transport via ABC system (met-ala), EC 3.A.1.5.-
   H2O [cytosol] + ATP [cytosol] + met-L-ala-L [extracellular space] -> Phosphate [cytosol] + ADP [cytosol] + H+ [cytosol] + met-L-ala-L [cytosol]
   Genes: peg_2474 and peg_2475

103. Zinc-ABC transport, EC 3.A.1.15.-, 7.2.2.s
   H2O [cytosol] + ATP [cytosol] + Zn2+ [extracellular space] -> Phosphate [cytosol] + ADP [cytosol] + H+ [cytosol] + Zn2+ [cytosol]
   Genes: peg_3351 and peg_3350

104. ZN2t4
   H+ [extracellular space] + K+ [extracellular space] + Zn2+ [cytosol] <-> K+ [cytosol] + Zn2+ [extracellular space] + H+ [cytosol]
   Genes: peg_3310 or peg_3315

105. Copper transport via ABC system
   H2O [cytosol] + ATP [cytosol] + Cu2+ [extracellular space] -> Cu2+ [cytosol] + Phosphate [cytosol] + ADP [cytosol] + H+ [cytosol]
   Genes: peg_206 or peg_1947 or peg_3305

106. Copper export via ATPase, EC 3.6.3.-, 3.6.3.4, 3.A.3.-.-
   H2O [cytosol] + Cu2+ [cytosol] + ATP [cytosol] -> Phosphate [cytosol] + ADP [cytosol] + H+ [cytosol] + Cu2+ [extracellular space]
   Genes: peg_206 or peg_1947 or peg_3305

Genes: peg_1770, peg_1771, peg_2890, peg_2889, peg_2888, peg_2887, peg_1755, peg_1754, peg_3249, peg_2369, peg_853, peg_832, peg_2779, peg_21, peg_20, peg_16, peg_2654, peg_1309, peg_1308, peg_1307, GAP, peg_3351, peg_3350, peg_3087, peg_3175, peg_3176, peg_3086, peg_214, peg_1093, peg_215, peg_3878, peg_1092, peg_216, peg_2036, peg_2037, peg_2629, peg_206, peg_3305, peg_1928, peg_3069, peg_3068, peg_1461, peg_2450, peg_1457, peg_528, peg_2449, peg_2448, peg_527, peg_952, UNIVERSAL, peg_1681, peg_2680, peg_1463, peg_3246, peg_2395, peg_900, peg_2577, peg_3634, peg_919, peg_2928, peg_1242, peg_470, peg_1798, peg_2634, peg_294, peg_3189, peg_3354, peg_1646, peg_2576, peg_725, peg_594, peg_705, peg_1213, peg_1699, peg_251, peg_630, peg_749, peg_2606, peg_504, peg_1947, peg_2474, peg_2475, peg_1746, peg_244, peg_246, peg_247, peg_541, peg_3703, peg_2375, peg_2510, peg_3310, peg_3315, peg_549, peg_2059, peg_653, peg_2246, peg_1304, peg_1425

Subsystem: Transport